filtered-Reactions.tbl (DriesClose/Validation-PaRMMoSaHN): L-glutamate degradation II
Organism: an organism or community that the file does not name
7 reactions and 4 genes.

1. L-Aspartate:2-oxoglutarate aminotransferase (rxn00260_c0), EC 2.6.1.1
   2-Oxoglutarate + L-Aspartate <-> L-Glutamate + Oxaloacetate  (cytosol)
   Genes: NOEMGP_12130 or NOEMGP_22015

2. L-Phenylalanine:2-oxoglutarate aminotransferase (rxn00493_c0), EC 2.6.1.1, 2.6.1.57, 2.6.1.27
   2-Oxoglutarate + L-Phenylalanine <-> L-Glutamate + Phenylpyruvate  (cytosol)
   Genes: NOEMGP_12130 or NOEMGP_18415 or NOEMGP_22015

3. L-Tyrosine:2-oxoglutarate aminotransferase (rxn00527_c0), EC 2.6.1.1
   2-Oxoglutarate + L-Tyrosine <-> L-Glutamate + p-hydroxyphenylpyruvate  (cytosol)
   Genes: NOEMGP_12130 or NOEMGP_18415 or NOEMGP_22015

4. L-Cysteine:2-oxoglutarate aminotransferase (rxn00647_c0), EC 2.6.1.1
   2-Oxoglutarate + L-Cysteine <-> L-Glutamate + Mercaptopyruvate  (cytosol)
   Genes: NOEMGP_12130 or NOEMGP_22015

5. L-Cysteate:2-oxoglutarate aminotransferase (rxn01757_c0), EC 2.6.1.1
   2-Oxoglutarate + L-Cysteate <-> L-Glutamate + 3-Sulfopyruvate  (cytosol)
   Genes: NOEMGP_12130 or NOEMGP_22015

6. 3-Sulfino-L-alanine:2-oxoglutarate aminotransferase (rxn01906_c0), EC 2.6.1.1
   2-Oxoglutarate + 3-Sulfinoalanine <-> L-Glutamate + 3-Sulfinopyruvate  (cytosol)
   Genes: NOEMGP_12130 or NOEMGP_22015

7. L-erythro-4-Hydroxyglutamate:2-oxoglutarate aminotransferase (rxn15507_c0), EC 2.6.1.1
   2-Oxoglutarate + (2S,4R)-2-amino-4-hydroxypentanedioate <-> L-Glutamate + (2R)-2-hydroxy-4-oxopentanedioate  (cytosol)
   Genes: NOEMGP_10650 or NOEMGP_12130 or NOEMGP_22015

Genes: NOEMGP_12130, NOEMGP_22015, NOEMGP_18415, NOEMGP_10650